AGORA2 Lactobacillus iners 7 1 47FAA: Pentose phosphate pathway
Organism: Lactobacillus iners 7 1 47FAA
12 reactions and 11 genes.
Reactions are grouped by the subsystem they have in other AGORA2 strains.

reaction | equation | compartment | EC | gene rule | PMID
Deoxyribokinase | ATP + 2-deoxy-D-ribose → 2-deoxy-D-ribose 5-phosphate(2-) + ADP + H+ | cytoplasm | 2.7.1.15 | HMPREF1027_RS01215 | -
Glucose 6-Phosphate Dehydrogenase | D-Glucose 6-phosphate + NADP+ ⇌ 6-phospho-D-glucono-1,5-lactone + H+ + NADPH | cytoplasm | 1.1.1.363, 1.1.1.49 | HMPREF1027_RS03910 | -
6-Phosphogluconolactonase | 6-phospho-D-glucono-1,5-lactone + H2O → 6-Phospho-D-gluconate + H+ | cytoplasm | 3.1.1.31 | HMPREF1027_RS02340 | -
Phosphogluconate Dehydrogenase | 6-Phospho-D-gluconate + NADP+ → CO2 + NADPH + D-ribulose 5-phosphate(2-) | cytoplasm | 1.1.1.351, 1.1.1.44 | HMPREF1027_RS03605 or HMPREF1027_RS03605 | -
Ribulose 5-Phosphate 3-Epimerase | D-ribulose 5-phosphate(2-) ⇌ D-xylulose 5-phosphate(2-) | cytoplasm | 5.1.3.1 | HMPREF1027_RS01300 | -
D-Xylulose 5-phosphate D-glyceraldehyde-3-phosphate-lyase | phosphate + D-xylulose 5-phosphate(2-) → Acetyl phosphate + Glyceraldehyde 3-phosphate + H2O | cytoplasm | 4.1.2.22 | HMPREF1027_RS01195 | -
Ribose-5-Phosphate Isomerase | alpha-D-Ribose 5-phosphate ⇌ D-ribulose 5-phosphate(2-) | cytoplasm | 5.3.1.6 | HMPREF1027_RS01210 | -
phosphogluconate dehydrogenase, NAD-dependent | 6-Phospho-D-gluconate + NAD+ → CO2 + NADH + D-ribulose 5-phosphate(2-) | cytoplasm | - | HMPREF1027_RS03605 | -
ATPSedoheptulose 7-phosphate 1-phosphotransferase | ATP + Sedoheptulose 7-phosphate → ADP + H+ + Sedoheptulose 1,7-bisphosphate | cytoplasm | 2.7.1.11 | HMPREF1027_RS00290 | -
Sedoheptulose 1,7-bisphosphate D-glyceraldehyde-3-phosphate-lyase | Sedoheptulose 1,7-bisphosphate ⇌ Dihydroxyacetone phosphate + D-Erythrose 4-phosphate | cytoplasm | 4.1.2.13 | HMPREF1027_RS04510 | -
Ribokinase | ATP + D-ribose → ADP + H+ + alpha-D-Ribose 5-phosphate | cytoplasm | 2.7.1.15 | HMPREF1027_RS01215 | -
Phosphoribosylpyrophosphate Synthetase | ATP + alpha-D-Ribose 5-phosphate ⇌ AMP + H+ + 5-Phospho-alpha-D-ribose 1-diphosphate | cytoplasm | 2.7.6.1 | HMPREF1027_RS02985 or HMPREF1027_RS03285 | -

Genes: HMPREF1027_RS01215, HMPREF1027_RS04510, HMPREF1027_RS03910, HMPREF1027_RS03605, HMPREF1027_RS00290, HMPREF1027_RS02340, HMPREF1027_RS02985, HMPREF1027_RS03285, HMPREF1027_RS01300, HMPREF1027_RS01210, HMPREF1027_RS01195